# Biosynthesis of nucleotide sugars - Onthophagus taurus (bull-headed dung beetle)
KEGG pathway otu01250
Organism: Onthophagus taurus (bull-headed dung beetle) (Eukaryotes > Animals > Insects > Coleoptera)
Genes are placed on KEGG's reference pathway by orthology. The organism may not use every step.
Class: Pathway map

[UDP-GlcNAc biosynthesis, eukaryotes, Fru-6P => UDP-GlcNAc (module M00892, complete in this genome)]
Step 1: D-Fructose 6-phosphate => D-Glucosamine 6-phosphate. L-Glutamine + D-Fructose 6-phosphate <=> L-Glutamate + D-Glucosamine 6-phosphate (R00768, EC 2.6.1.16). Catalysed by glutamine---fructose-6-phosphate transaminase (isomerizing): 111418199.
Step 2: D-Glucosamine 6-phosphate => N-Acetyl-D-glucosamine 6-phosphate. Acetyl-CoA + D-Glucosamine 6-phosphate <=> CoA + N-Acetyl-D-glucosamine 6-phosphate (R02058, EC 2.3.1.4). Catalysed by glucosamine-phosphate N-acetyltransferase: Gnpnat (111416657).
Step 3: N-Acetyl-D-glucosamine 6-phosphate <=> N-Acetyl-alpha-D-glucosamine 1-phosphate (R08193, EC 5.4.2.3). Catalysed by phosphoacetylglucosamine mutase: nst (111427092).
Step 4: N-Acetyl-alpha-D-glucosamine 1-phosphate => UDP-N-acetyl-alpha-D-glucosamine. UTP + N-Acetyl-alpha-D-glucosamine 1-phosphate <=> Diphosphate + UDP-N-acetyl-alpha-D-glucosamine (R00416, EC 2.7.7.23). Catalysed by UDP-N-acetylglucosamine/UDP-N-acetylgalactosamine diphosphorylase: 111414939.

[UDP-Glc biosynthesis, Glc => UDP-Glc (module M00549, complete in this genome)]
Step 1: alpha-D-Glucose => alpha-D-Glucose 6-phosphate. ATP + alpha-D-Glucose <=> ADP + alpha-D-Glucose 6-phosphate (R01786, EC 2.7.1.1). Catalysed by hexokinase: 111413193, 111413194.
Step 2: alpha-D-Glucose 6-phosphate => D-Glucose 1-phosphate. D-Glucose 1-phosphate <=> alpha-D-Glucose 6-phosphate (R00959, EC 5.4.2.2). Catalysed by phosphoglucomutase: 111425825, 111425826, 111425904, Pgm2a (111427045); phosphoglucomutase / phosphopentomutase: 111427582.
Step 3: D-Glucose 1-phosphate => UDP-glucose. UTP + D-Glucose 1-phosphate <=> Diphosphate + UDP-glucose (R00289, EC 2.7.7.9). Catalysed by UTP--glucose-1-phosphate uridylyltransferase: UGP (111420914).

[GDP-Man biosynthesis, Man => GDP-Man (module M01015, complete in this genome)]
Step 1: D-Mannose => D-Mannose 6-phosphate. ATP + D-Mannose <=> ADP + D-Mannose 6-phosphate (R01326, EC 2.7.1.1). Catalysed by hexokinase: 111413193, 111413194.
Step 2: D-Mannose 6-phosphate <=> D-Mannose 1-phosphate (R01818, EC 5.4.2.8). Catalysed by phosphomannomutase: Pmm2 (111426419).
Step 3: D-Mannose 1-phosphate => GDP-mannose. GTP + D-Mannose 1-phosphate <=> Diphosphate + GDP-mannose (R00885, EC 2.7.7.13). Catalysed by mannose-1-phosphate guanylyltransferase: Gmppb (111415291), Gmppa (111421797).

[UDP-Gal biosynthesis, Gal => UDP-Gal (module M00554, complete in this genome)]
Step 1: alpha-D-Galactose => alpha-D-Galactose 1-phosphate. ATP + alpha-D-Galactose <=> ADP + alpha-D-Galactose 1-phosphate (R01092, EC 2.7.1.6). Catalysed by galactokinase: 111415811.
Step 2: alpha-D-Galactose 1-phosphate => UDP-alpha-D-galactose. UDP-glucose + alpha-D-Galactose 1-phosphate <=> D-Glucose 1-phosphate + UDP-alpha-D-galactose (R00955, EC 2.7.7.12). Catalysed by UDPglucose--hexose-1-phosphate uridylyltransferase: Galt (111417092).

[GDP-D-Rha4N biosynthesis, Fru-6P => GDP-D-Rha4N (module M01006, partly present)]
Step 1: D-Fructose 6-phosphate <=> D-Mannose 6-phosphate. D-Mannose 6-phosphate <=> D-Fructose 6-phosphate (R00772, EC 5.3.1.8). Catalysed by mannose-6-phosphate isomerase: Mpi (111428472).
Step 2: D-Mannose 6-phosphate => D-Mannose 1-phosphate. Reaction R01818 (Pmm2), as in step 2 of module M01015.
Step 3: D-Mannose 1-phosphate => GDP-mannose. Reaction R00885 (Gmppb, Gmppa), as in step 3 of module M01015.
Step 4: GDP-mannose => GDP-4-dehydro-6-deoxy-D-mannose. GDP-mannose <=> GDP-4-dehydro-6-deoxy-D-mannose + H2O (R00888, EC 4.2.1.47). Catalysed by GDPmannose 4,6-dehydratase: Gmd (111420495).
Step 5: GDP-4-dehydro-6-deoxy-D-mannose => GDP-4-amino-4,6-dideoxy-alpha-D-mannose. Reaction R10460. No gene is listed for this step.

[UDP-Xyl/L-Ara biosynthesis, UDP-Glc => UDP-Xyl => UDP-L-Ala (module M00997, partly present)]
Step 1: UDP-glucose => UDP-glucuronate. UDP-glucose + H2O + 2 NAD+ <=> UDP-glucuronate + 2 NADH + 2 H+ (R00286, EC 1.1.1.22). Catalysed by UDPglucose 6-dehydrogenase: sgl (111427265).
Step 2: UDP-glucuronate => UDP-D-xylose. UDP-glucuronate <=> UDP-D-xylose + CO2 (R01384, EC 4.1.1.35). Catalysed by UDP-glucuronate decarboxylase: Uxs (111413929).
Step 3: UDP-D-xylose <=> UDP-L-arabinose. Reaction R01473. No gene is listed for this step.

[Further reactions]
  N-Acetylneuraminate 9-phosphate => N-Acetylneuraminate. N-Acetylneuraminate 9-phosphate + H2O <=> N-Acetylneuraminate + Orthophosphate (R01805, EC 3.1.3.29). Catalysed by N-acylneuraminate-9-phosphatase: 111422773.
  N-Acetylneuraminate <=> CMP-N-acetylneuraminate. CTP + N-Acetylneuraminate <=> Diphosphate + CMP-N-acetylneuraminate (R01117, EC 2.7.7.43). Catalysed by N-acylneuraminate/3-deoxy-D-glycero-D-galacto-nononate cytidylyltransferase: 111417161.
  N-Acetyl-alpha-D-galactosamine 1-phosphate => UDP-N-acetyl-D-galactosamine. UTP + N-Acetyl-alpha-D-galactosamine 1-phosphate <=> Diphosphate + UDP-N-acetyl-D-galactosamine (R10183, EC 2.7.7.83). Catalysed by UDP-N-acetylglucosamine/UDP-N-acetylgalactosamine diphosphorylase: 111414939.
  3-Deoxy-D-glycero-D-galacto-non-2-ulopyranosonate => CMP-3-deoxy-D-glycero-D-galacto-non-2-ulopyranosonate. CTP + 3-Deoxy-D-glycero-D-galacto-non-2-ulopyranosonate <=> Diphosphate + CMP-3-deoxy-D-glycero-D-galacto-non-2-ulopyranosonate (R11441, EC 2.7.7.92). Catalysed by N-acylneuraminate/3-deoxy-D-glycero-D-galacto-nononate cytidylyltransferase: 111417161.
  N-Acetyl-D-glucosamine => N-Acetyl-D-glucosamine 6-phosphate. ATP + N-Acetyl-D-glucosamine <=> ADP + N-Acetyl-D-glucosamine 6-phosphate (R01201, EC 2.7.1.59). Catalysed by N-acetylglucosamine kinase: Nagk (111427050).
  UDP-glucose <=> UDP-alpha-D-galactose (R00291, EC 5.1.3.2). Catalysed by UDP-glucose 4-epimerase: Gale (111418816), 111419406.
  alpha-D-Glucose 6-phosphate <=> D-Fructose 6-phosphate (R13199, EC 5.3.1.9). Catalysed by glucose-6-phosphate isomerase: Pgi (111423781).
  D-Fructose => D-Fructose 6-phosphate. ATP + D-Fructose <=> ADP + D-Fructose 6-phosphate (R00760, EC 2.7.1.1). Catalysed by hexokinase: 111413193, 111413194.
  D-Glucosamine => D-Glucosamine 6-phosphate. ATP + D-Glucosamine <=> ADP + D-Glucosamine 6-phosphate (R01961, EC 2.7.1.1). Catalysed by hexokinase: 111413193, 111413194.
  N-Acetyl-D-galactosamine => N-Acetyl-alpha-D-galactosamine 1-phosphate. N-Acetyl-D-galactosamine + ATP <=> N-Acetyl-alpha-D-galactosamine 1-phosphate + ADP (R08967, EC 2.7.1.157). Catalysed by N-acetylgalactosamine kinase: Galk (111424620).

[Modules complete in this genome]
  UDP-Glc biosynthesis, Glc => UDP-Glc (M00549)
  UDP-Gal biosynthesis, Gal => UDP-Gal (M00554)
  UDP-GlcNAc biosynthesis, eukaryotes, Fru-6P => UDP-GlcNAc (M00892)
  UDP-GlcNAc biosynthesis, GlcNAc => UDP-GlcNAc (M01003)
  GDP-Man biosynthesis, Man => GDP-Man (M01015)
  GDP-Man biosynthesis, Fru-6P => GDP-Man (M01000)
